Cysteine and methionine metabolism in Prevotella corporis (metagenomic species pangenome msp_1126)
Subsystem of Gut microbiome atlas model msp_1126, a genome-scale metabolic model of Prevotella corporis (metagenomic species pangenome msp_1126). It holds 16 reactions.
The model file names no subsystems; reactions are grouped by the subsystem or pathway that their identifiers have in BiGG, VMH, KEGG or MetaCyc, so a group may be only a fragment of its pathway.

1. S-Adenosyl-L-homocysteine homocysteinylribohydrolase, EC 3.2.2.9
   H2O + S-Adenosyl-homocysteine <-> Adenine + S-Ribosylhomocysteine  (cytosol)

2. Methylthioadenosine methylthioribohydrolase, EC 3.2.2.16, 3.2.2.9
   H2O + 5-Methylthioadenosine <-> Adenine + 5-Methylthio-D-ribose  (cytosol)

3. L-Serine hydro-lyase (deaminating), EC 4.3.1.17
   L-Serine <-> H2O + Dehydroalanine  (cytosol)

4. L-Cysteine L-homocysteine-lyase (deaminating), EC 4.1.99.1, 4.4.1.1, 4.4.1.8
   H2O + L-Cysteine -> NH3 + Pyruvate + H2S  (cytosol)

5. L-Cystine Lysteine-lyase (deaminating), EC 4.4.1.1, 4.4.1.8
   H2O + L-Cystine <-> NH3 + Pyruvate + Thiocysteine  (cytosol)

6. O-Acetyl-L-homoserine acetate-lyase (adding methanethiol), EC 2.5.1.49, 4.2.99.8, 4.2.99.10
   H2S + O-Acetyl-L-homoserine -> Acetate + H+ + Homocysteine  (cytosol)

7. 5-Methyltetrahydrofolate:L-homocysteine S-methyltransferase, EC 2.1.1.13, 2.1.1.14
   5-Methyltetrahydrofolate + Homocysteine -> L-Methionine + Tetrahydrofolate  (cytosol)

8. ATP:L-methione S-adenosyltransferase, EC 2.5.1.6
   H2O + ATP + L-Methionine <-> Phosphate + PPi + S-Adenosyl-L-methionine  (cytosol)

9. L-Cysteine:oxygen oxidoreductase, EC 1.13.11.20
   O2 + L-Cysteine -> H+ + 3-Sulfinoalanine  (cytosol)

10. Acetyl-CoA:L-homoserine O-acetyltransferase, EC 2.3.1.31
   Acetyl-CoA + L-Homoserine -> CoA + O-Acetyl-L-homoserine  (cytosol)

11. O-Acetyl-L-homoserine acetate-lyase (adding methanethiol), EC 2.5.1.49
   H2S2O3 + O-Acetyl-L-homoserine + trdrd -> Acetate + Sulfite + Homocysteine + trdox  (cytosol)

12. Succinyl-CoA:L-homoserine O-succinyltransferase, EC 2.3.1.46
   Succinyl-CoA + L-Homoserine -> CoA + O-Succinyl-L-homoserine  (cytosol)

13. L-cysteate bisulfite-lyase (deaminating), EC 4.4.1.25
   H2O + L-Cysteate -> NH3 + Pyruvate + Sulfite  (cytosol)

14. L-Cysteine:2-oxoglutarate aminotransferase, EC 2.6.1.3, 2.6.1.1
   2-Oxoglutarate + L-Cysteine <-> L-Glutamate + Mercaptopyruvate  (cytosol)

15. L-Cysteate:2-oxoglutarate aminotransferase, EC 2.6.1.1
   2-Oxoglutarate + L-Cysteate <-> L-Glutamate + 3-Sulfopyruvate  (cytosol)

16. 3-Sulfino-L-alanine:2-oxoglutarate aminotransferase, EC 2.6.1.1
   L-Glutamate + 3-Sulfinopyruvate -> 2-Oxoglutarate + 3-Sulfinoalanine  (cytosol)